Alternate Carbon and Nitrogen source, Dipeptide Metabolism in Pseudomonas putida KT2440
Subsystem of prepared_model (Unsaif/metabolic_modelling_advancements), a genome-scale metabolic model of Pseudomonas putida KT2440. It holds 19 reactions and 5 genes.
The model file names no subsystems; reactions are grouped by the subsystem or pathway that their identifiers have in BiGG, VMH, KEGG or MetaCyc, so a group may be only a fragment of its pathway.

reaction | equation | compartment | EC | gene rule | PMID
1 Pyrroline 2 carboxylate cyclation | 5-Amino-2-oxopentanoate <-> 1-Pyrroline-2-carboxylate + H2O + H+ | cytosol | - | PP_s0001 | -
Aminopeptidase  Ala His | L alaninylhistidine + H2O -> L-Alanine + L-Histidine | cytosol | - | pepA or pepN | -
Aminopeptidase  Ala Leu | L alaninylleucine + H2O -> L-Alanine + L-Leucine | cytosol | - | pepA or pepN | -
Aminopeptidase  Ala Thr | L alaninylthreonine + H2O -> L-Alanine + L-Threonine | cytosol | - | pepA or pepN | -
Aminopeptidase  Ala Trp | L alaninyltryptophan + H2O -> L-Alanine + L-Tryptophan | cytosol | - | pepA or pepN | -
Hydrolysis of glycylycine for uptake | Glycylglycine + H2O -> 2 Glycine | cytosol | - | pepA or pepN | -
Aminopeptidase  Gly Gln | L glycinylglutamine + H2O -> L-Glutamine + Glycine | cytosol | - | pepA or pepN | -
Aminopeptidase  Gly Glu | L glycinylglutamate + H2O -> L-Glutamate + Glycine | cytosol | - | pepA or pepN | -
Aminopeptidase  Gly Met | L Glycinylmethionine + H2O -> Glycine + L-Methionine | cytosol | - | pepA or pepN | -
Hydrolysis of glycylphenylalanine | Glycylphenylalanine + H2O -> Glycine + L-Phenylalanine | cytosol | 3.4.11.2 | pepN or pepA | -
Aminopeptidase  Gly Ser | L glycinylserine + H2O -> Glycine + L-Serine | cytosol | - | pepA or pepN | -
Aminopeptidase  His Gly | H2O + L histidinylglycine -> Glycine + L-Histidine | cytosol | - | pepA or pepN | -
Aminopeptidase  His His | H2O + L histidinylhistidine -> 2 L-Histidine | cytosol | - | pepA or pepN | -
Hydrolysis of Leucylleucine in the small intestine for cellular uptake | H2O + Leucylleucine -> 2 L-Leucine | cytosol | 3.4.13 | pepA or pepN | -
Beta Alaninamide amidohydrolase | Beta Alaninamide + H2O -> Beta-Alanine + Ammonium | cytosol | - | ramA or PP_3844 | -
Beta alanine L alanine dipeptidase | Beta alanylL alanine + H2O -> D-Alanine + L-Alanine | cytosol | - | PP_3844 | -
Beta alanine beta alanine dipeptidase | Beta alanyl beta alanine + H2O -> 2 D-Alanine | cytosol | - | PP_3844 | -
Beta alanine L glycine dipeptidase | Beta alanylL glycine + H2O -> D-Alanine + Glycine | cytosol | - | PP_3844 | -
Beta alanine L leucine dipeptidase | Beta alanylL leucine + H2O -> D-Alanine + L-Leucine | cytosol | - | PP_3844 | -

Genes: PP_s0001, pepA, pepN, ramA, PP_3844